A KEGG organism pathway
Organism: Paenibacillus polymyxa M1 (Prokaryotes > Bacteria > Bacilli > Paenibacillus)
Genes are placed on KEGG's reference pathway by orthology. The organism may not use every step.

Reaction sequence 1:
Step 1: beta-D-Glucose 6-phosphate => D-Glucono-1,5-lactone 6-phosphate. beta-D-Glucose 6-phosphate + NADP+ <=> D-Glucono-1,5-lactone 6-phosphate + NADPH + H+ (R02736, EC 1.1.1.363, 1.1.1.49). Catalysed by glucose-6-phosphate 1-dehydrogenase: zwf1 (PPM_2036), zwf3 (PPM_4184). Alternatively: beta-D-Glucose 6-phosphate + NAD+ <=> D-Glucono-1,5-lactone 6-phosphate + NADH + H+ (R10907, EC 1.1.1.363). Catalysed by glucose-6-phosphate 1-dehydrogenase: zwf1, zwf3.
Step 2: D-Glucono-1,5-lactone 6-phosphate => 6-Phospho-D-gluconate. D-Glucono-1,5-lactone 6-phosphate + H2O <=> 6-Phospho-D-gluconate (R02035, EC 3.1.1.31). Catalysed by 6-phosphogluconolactonase: ykgB1 (PPM_0467), ykgB3 (PPM_2041).
Step 3: 6-Phospho-D-gluconate => D-Ribulose 5-phosphate. 6-Phospho-D-gluconate + NADP+ <=> D-Ribulose 5-phosphate + CO2 + NADPH + H+ (R01528, EC 1.1.1.44). Catalysed by 6-phosphogluconate dehydrogenase: gnd1 (PPM_2037), gnd3 (PPM_3176). Alternatively: 6-Phospho-D-gluconate + NAD+ <=> D-Ribulose 5-phosphate + CO2 + NADH + H+ (R10221, EC 1.1.1.343). Catalysed by 6-phosphogluconate dehydrogenase: gnd1, gnd3.
Step 4: D-Ribulose 5-phosphate <=> D-Xylulose 5-phosphate (R01529, EC 5.1.3.1). Catalysed by ribulose-phosphate 3-epimerase: rpe (PPM_3124).
Step 5: From the product of step 3: D-Ribulose 5-phosphate <=> D-Ribose 5-phosphate. D-Ribose 5-phosphate <=> D-Ribulose 5-phosphate (R01056, EC 5.3.1.6). Catalysed by ribose 5-phosphate isomerase A: rpiA (PPM_1809).
Step 6: D-Ribose 5-phosphate + D-Xylulose 5-phosphate <=> Sedoheptulose 7-phosphate + D-Glyceraldehyde 3-phosphate. Sedoheptulose 7-phosphate + D-Glyceraldehyde 3-phosphate <=> D-Ribose 5-phosphate + D-Xylulose 5-phosphate (R01641, EC 2.2.1.1). Catalysed by transketolase: tktA (PPM_1240), M1_4571 (PPM_4160), M1_4572 (PPM_4161).
Step 7: Sedoheptulose 7-phosphate + D-Glyceraldehyde 3-phosphate <=> D-Erythrose 4-phosphate + D-Fructose 6-phosphate (R08575, EC 2.2.1.2). Catalysed by transaldolase: talC (PPM_1802).
Step 8: D-Erythrose 4-phosphate + D-Xylulose 5-phosphate <=> D-Fructose 6-phosphate + D-Glyceraldehyde 3-phosphate. D-Fructose 6-phosphate + D-Glyceraldehyde 3-phosphate <=> D-Erythrose 4-phosphate + D-Xylulose 5-phosphate (R01067, EC 2.2.1.1). Catalysed by transketolase: tktA, M1_4571, M1_4572.
Step 9: D-Fructose 6-phosphate <=> alpha-D-Glucose 6-phosphate. alpha-D-Glucose 6-phosphate <=> D-Fructose 6-phosphate (R13199, EC 5.3.1.9). Catalysed by glucose-6-phosphate isomerase: pgi (PPM_1243).
Step 10: alpha-D-Glucose 6-phosphate <=> beta-D-Glucose 6-phosphate (R02739, EC 5.3.1.9). Catalysed by glucose-6-phosphate isomerase: pgi.

Reaction sequence 2:
Step 1: D-Ribulose 5-phosphate + Formaldehyde <=> D-arabino-Hex-3-ulose 6-phosphate (R05338, EC 4.1.2.43). Catalysed by 3-hexulose-6-phosphate synthase: hxlA (PPM_4826).
Step 2: D-arabino-Hex-3-ulose 6-phosphate <=> D-Fructose 6-phosphate (R05339, EC 5.3.1.27). Catalysed by 6-phospho-3-hexuloisomerase: hxlB (PPM_4827).
Step 3: D-Fructose 6-phosphate => D-Fructose 1,6-bisphosphate. ATP + D-Fructose 6-phosphate <=> ADP + D-Fructose 1,6-bisphosphate (R00756, EC 2.7.1.11). Catalysed by 6-phosphofructokinase 1: pfk (PPM_1703).
Step 4: D-Fructose 1,6-bisphosphate <=> D-Glyceraldehyde 3-phosphate. D-Fructose 1,6-bisphosphate <=> Glycerone phosphate + D-Glyceraldehyde 3-phosphate (R01068, EC 4.1.2.13). Catalysed by fructose-bisphosphate aldolase, class II: fbaA (PPM_0133).

Further reactions:
- 2-Dehydro-3-deoxy-6-phospho-D-gluconate <=> D-Glyceraldehyde 3-phosphate + Pyruvate (R05605, EC 4.1.2.14). Catalysed by 2-dehydro-3-deoxyphosphogluconate aldolase / (4S)-4-hydroxy-2-oxoglutarate aldolase: kdgA (PPM_4785).
- D-Ribose 5-phosphate <=> 5-Phospho-alpha-D-ribose 1-diphosphate. ATP + D-Ribose 5-phosphate <=> AMP + 5-Phospho-alpha-D-ribose 1-diphosphate (R01049, EC 2.7.6.1). Catalysed by ribose-phosphate pyrophosphokinase: prs (PPM_0034).
- 2-Dehydro-3-deoxy-D-gluconate => 2-Dehydro-3-deoxy-6-phospho-D-gluconate. ATP + 2-Dehydro-3-deoxy-D-gluconate <=> ADP + 2-Dehydro-3-deoxy-6-phospho-D-gluconate (R01541, EC 2.7.1.45). Catalysed by 2-dehydro-3-deoxygluconokinase: kdgK (PPM_4787).
- D-Xylulose 5-phosphate => D-Glyceraldehyde 3-phosphate. D-Xylulose 5-phosphate + Orthophosphate <=> Acetyl phosphate + D-Glyceraldehyde 3-phosphate + H2O (R01621, EC 4.1.2.9). Catalysed by xylulose-5-phosphate/fructose-6-phosphate phosphoketolase: xfp (PPM_0243).
- D-Fructose 1,6-bisphosphate => D-Fructose 6-phosphate. D-Fructose 1,6-bisphosphate + H2O <=> D-Fructose 6-phosphate + Orthophosphate (R00762, EC 3.1.3.11). Catalysed by fructose-1,6-bisphosphatase II: fbp (PPM_2179).
- alpha-D-Glucose 6-phosphate <=> beta-D-Fructose 6-phosphate (R02740, EC 5.3.1.9). Catalysed by glucose-6-phosphate isomerase: pgi.
- D-Gluconic acid => 6-Phospho-D-gluconate. ATP + D-Gluconic acid <=> ADP + 6-Phospho-D-gluconate (R01737, EC 2.7.1.12). Catalysed by gluconokinase: gntK1 (PPM_0456), gntK3 (PPM_4981).
- D-Ribose <=> D-Ribose 5-phosphate. ATP + D-Ribose <=> ADP + D-Ribose 5-phosphate (R01051, EC 2.7.1.15). Catalysed by ribokinase: rbsK (PPM_2555).
- alpha-D-Ribose 1-phosphate <=> D-Ribose 5-phosphate (R01057, EC 5.4.2.2, 5.4.2.7). Catalysed by phosphoglucomutase: manB1 (PPM_4603); phosphopentomutase: deoB (PPM_4352).
- 2-Deoxy-D-ribose 1-phosphate <=> 2-Deoxy-D-ribose 5-phosphate (R02749, EC 5.4.2.7). Catalysed by phosphopentomutase: deoB.
- 2-Deoxy-D-ribose 5-phosphate <=> D-Glyceraldehyde 3-phosphate. 2-Deoxy-D-ribose 5-phosphate <=> D-Glyceraldehyde 3-phosphate + Acetaldehyde (R01066, EC 4.1.2.4). Catalysed by deoxyribose-phosphate aldolase: dra (PPM_4355).
- Deoxyribose <=> 2-Deoxy-D-ribose 5-phosphate. 2-Deoxy-D-ribose 5-phosphate + ADP <=> Deoxyribose + ATP (R02750, EC 2.7.1.15). Catalysed by ribokinase: rbsK.

Name of this pathway: Pentose phosphate pathway - Paenibacillus polymyxa M1
KEGG pathway ppo00030
Class: Metabolism > Carbohydrate metabolism

The pentose phosphate pathway is a process of glucose turnover that produces NADPH as reducing equivalents and pentoses as essential parts of nucleotides. There are two different phases in the pathway. One is irreversible oxidative phase in which glucose-6P is converted to ribulose-5P by oxidative decarboxylation, and NADPH is generated. The other is reversible non-oxidative phase in which phosphorylated sugars are interconverted to generate xylulose-5P, ribulose-5P, and ribose-5P. Phosphoribosyl pyrophosphate (PRPP) formed from ribose-5P is an activated compound used in the biosynthesis of histidine and purine/pyrimidine nucleotides. This pathway map also shows the Entner-Doudoroff pathway where 6-P-gluconate is dehydrated and then cleaved into pyruvate and glyceraldehyde-3P.

Modules complete in this genome:
- Glucuronate degradation, glucuronate => pyruvate + glyceraldehyde-3P (M00061)
- Formaldehyde assimilation, ribulose monophosphate pathway (M00345)
- Pentose phosphate pathway (Pentose phosphate cycle) (M00004)
- PRPP biosynthesis, ribose-5P => PRPP (M00005)
- Pentose phosphate pathway, oxidative phase, glucose-6P => ribulose-5P (M00006)
- Pentose phosphate pathway, non-oxidative phase, fructose-6P => ribose-5P (M00007)
- Galacturonate degradation, bacteria, galacturonate => pyruvate + glyceraldehyde-3P (M00631)
- Pentose phosphate pathway, archaea, fructose-6P => ribose-5P (M00580)
